Pathway: Metabolic pathways - Mycobacterium tuberculosis Haarlem (part 1 of 8)
KEGG pathway mtul01100
Organism: Mycobacterium tuberculosis Haarlem (Prokaryotes > Bacteria > Actinomycetota > Mycobacterium)
Projected from a reference pathway through KEGG orthologs, so not all of it need apply to this organism.
Class: Pathway map

Fatty acid biosynthesis, elongation (module M00083, complete in this genome):
Step 1: Acetyl-[acyl-carrier protein] + Malonyl-[acyl-carrier protein] <=> Acetoacetyl-[acp]. Acetyl-[acyl-carrier protein] + Malonyl-[acyl-carrier protein] <=> Acetoacetyl-[acp] + CO2 + Acyl-carrier protein (R04355, EC 2.3.1.-). Catalysed by fatty acid synthase, bacteria type: TBHG_02460.
Step 2: Acetoacetyl-[acp] <=> (3R)-3-Hydroxybutanoyl-[acyl-carrier protein]. (3R)-3-Hydroxybutanoyl-[acyl-carrier protein] + NADP+ <=> Acetoacetyl-[acp] + NADPH + H+ (R04533, EC 1.1.1.100, 2.3.1.-). Catalysed by 3-oxoacyl-[acyl-carrier protein] reductase: TBHG_00242, TBHG_01337, TBHG_03499; fatty acid synthase, bacteria type: TBHG_02460.
Step 3: (3R)-3-Hydroxybutanoyl-[acyl-carrier protein] <=> But-2-enoyl-[acyl-carrier protein]. (3R)-3-Hydroxybutanoyl-[acyl-carrier protein] <=> But-2-enoyl-[acyl-carrier protein] + H2O (R04428, EC 2.3.1.-). Catalysed by fatty acid synthase, bacteria type: TBHG_02460.
Step 4: But-2-enoyl-[acyl-carrier protein] <=> Butyryl-[acp]. Butyryl-[acp] + NAD+ <=> But-2-enoyl-[acyl-carrier protein] + NADH + H+ (R04429, EC 2.3.1.-). Catalysed by fatty acid synthase, bacteria type: TBHG_02460.
Step 5: Butyryl-[acp] + Malonyl-[acyl-carrier protein] <=> 3-Oxohexanoyl-[acp]. Butyryl-[acp] + Malonyl-[acyl-carrier protein] <=> 3-Oxohexanoyl-[acp] + CO2 + Acyl-carrier protein (R04952, EC 2.3.1.-). Catalysed by fatty acid synthase, bacteria type: TBHG_02460.
Step 6: 3-Oxohexanoyl-[acp] <=> (3R)-3-Hydroxyhexanoyl-[acyl-carrier protein]. (3R)-3-Hydroxyhexanoyl-[acyl-carrier protein] + NADP+ <=> 3-Oxohexanoyl-[acp] + NADPH + H+ (R04953, EC 1.1.1.100, 2.3.1.-). Catalysed by 3-oxoacyl-[acyl-carrier protein] reductase: TBHG_00242, TBHG_01337, TBHG_03499; fatty acid synthase, bacteria type: TBHG_02460.
Step 7: (3R)-3-Hydroxyhexanoyl-[acyl-carrier protein] <=> trans-Hex-2-enoyl-[acp]. (3R)-3-Hydroxyhexanoyl-[acyl-carrier protein] <=> trans-Hex-2-enoyl-[acp] + H2O (R04954, EC 2.3.1.-). Catalysed by fatty acid synthase, bacteria type: TBHG_02460.
Step 8: trans-Hex-2-enoyl-[acp] <=> Hexanoyl-[acp]. Hexanoyl-[acp] + NAD+ <=> trans-Hex-2-enoyl-[acp] + NADH + H+ (R04955, EC 2.3.1.-). Catalysed by fatty acid synthase, bacteria type: TBHG_02460.
Step 9: Hexanoyl-[acp] + Malonyl-[acyl-carrier protein] <=> 3-Oxooctanoyl-[acp]. Hexanoyl-[acp] + Malonyl-[acyl-carrier protein] <=> 3-Oxooctanoyl-[acp] + CO2 + Acyl-carrier protein (R04957, EC 2.3.1.-). Catalysed by fatty acid synthase, bacteria type: TBHG_02460.
Step 10: 3-Oxooctanoyl-[acp] <=> (3R)-3-Hydroxyoctanoyl-[acyl-carrier protein]. (3R)-3-Hydroxyoctanoyl-[acyl-carrier protein] + NADP+ <=> 3-Oxooctanoyl-[acp] + NADPH + H+ (R04536, EC 1.1.1.100, 2.3.1.-). Catalysed by 3-oxoacyl-[acyl-carrier protein] reductase: TBHG_00242, TBHG_01337, TBHG_03499; fatty acid synthase, bacteria type: TBHG_02460.
Step 11: (3R)-3-Hydroxyoctanoyl-[acyl-carrier protein] <=> trans-Oct-2-enoyl-[acp]. (3R)-3-Hydroxyoctanoyl-[acyl-carrier protein] <=> trans-Oct-2-enoyl-[acp] + H2O (R04537, EC 2.3.1.-). Catalysed by fatty acid synthase, bacteria type: TBHG_02460.
Step 12: trans-Oct-2-enoyl-[acp] <=> Octanoyl-[acp]. Octanoyl-[acp] + NAD+ <=> trans-Oct-2-enoyl-[acp] + NADH + H+ (R04958, EC 2.3.1.-). Catalysed by fatty acid synthase, bacteria type: TBHG_02460.
Step 13: Octanoyl-[acp] + Malonyl-[acyl-carrier protein] <=> 3-Oxodecanoyl-[acp]. Octanoyl-[acp] + Malonyl-[acyl-carrier protein] <=> 3-Oxodecanoyl-[acp] + CO2 + Acyl-carrier protein (R04960, EC 2.3.1.-). Catalysed by fatty acid synthase, bacteria type: TBHG_02460.
Step 14: 3-Oxodecanoyl-[acp] <=> (3R)-3-Hydroxydecanoyl-[acyl-carrier protein]. (3R)-3-Hydroxydecanoyl-[acyl-carrier protein] + NADP+ <=> 3-Oxodecanoyl-[acp] + NADPH (R04534, EC 1.1.1.100, 2.3.1.-). Catalysed by 3-oxoacyl-[acyl-carrier protein] reductase: TBHG_00242, TBHG_01337, TBHG_03499; fatty acid synthase, bacteria type: TBHG_02460.
Step 15: (3R)-3-Hydroxydecanoyl-[acyl-carrier protein] <=> trans-Dec-2-enoyl-[acp]. (3R)-3-Hydroxydecanoyl-[acyl-carrier protein] <=> trans-Dec-2-enoyl-[acp] + H2O (R04535, EC 2.3.1.-). Catalysed by fatty acid synthase, bacteria type: TBHG_02460.
Step 16: trans-Dec-2-enoyl-[acp] <=> Decanoyl-[acp]. Decanoyl-[acp] + NAD+ <=> trans-Dec-2-enoyl-[acp] + NADH + H+ (R04961, EC 2.3.1.-). Catalysed by fatty acid synthase, bacteria type: TBHG_02460.
Step 17: Decanoyl-[acp] + Malonyl-[acyl-carrier protein] <=> 3-Oxododecanoyl-[acp]. Decanoyl-[acp] + Malonyl-[acyl-carrier protein] <=> 3-Oxododecanoyl-[acp] + CO2 + Acyl-carrier protein (R04963, EC 2.3.1.-). Catalysed by fatty acid synthase, bacteria type: TBHG_02460.
Step 18: 3-Oxododecanoyl-[acp] <=> (3R)-3-Hydroxydodecanoyl-[acyl-carrier protein]. (3R)-3-Hydroxydodecanoyl-[acyl-carrier protein] + NADP+ <=> 3-Oxododecanoyl-[acp] + NADPH + H+ (R04964, EC 1.1.1.100, 2.3.1.-). Catalysed by 3-oxoacyl-[acyl-carrier protein] reductase: TBHG_00242, TBHG_01337, TBHG_03499; fatty acid synthase, bacteria type: TBHG_02460.
Step 19: (3R)-3-Hydroxydodecanoyl-[acyl-carrier protein] <=> trans-Dodec-2-enoyl-[acp]. (3R)-3-Hydroxydodecanoyl-[acyl-carrier protein] <=> trans-Dodec-2-enoyl-[acp] + H2O (R04965, EC 2.3.1.-). Catalysed by fatty acid synthase, bacteria type: TBHG_02460.
Step 20: trans-Dodec-2-enoyl-[acp] <=> Dodecanoyl-[acyl-carrier protein]. Dodecanoyl-[acyl-carrier protein] + NAD+ <=> trans-Dodec-2-enoyl-[acp] + NADH + H+ (R04724, EC 2.3.1.-). Catalysed by fatty acid synthase, bacteria type: TBHG_02460.
Step 21: Dodecanoyl-[acyl-carrier protein] + Malonyl-[acyl-carrier protein] <=> 3-Oxotetradecanoyl-[acp]. Dodecanoyl-[acyl-carrier protein] + Malonyl-[acyl-carrier protein] <=> 3-Oxotetradecanoyl-[acp] + CO2 + Acyl-carrier protein (R04726, EC 2.3.1.-). Catalysed by fatty acid synthase, bacteria type: TBHG_02460.
Step 22: 3-Oxotetradecanoyl-[acp] <=> (3R)-3-Hydroxytetradecanoyl-[acyl-carrier protein]. (3R)-3-Hydroxytetradecanoyl-[acyl-carrier protein] + NADP+ <=> 3-Oxotetradecanoyl-[acp] + NADPH + H+ (R04566, EC 1.1.1.100, 2.3.1.-). Catalysed by 3-oxoacyl-[acyl-carrier protein] reductase: TBHG_00242, TBHG_01337, TBHG_03499; fatty acid synthase, bacteria type: TBHG_02460.
Step 23: (3R)-3-Hydroxytetradecanoyl-[acyl-carrier protein] <=> trans-Tetradec-2-enoyl-[acp]. (3R)-3-Hydroxytetradecanoyl-[acyl-carrier protein] <=> trans-Tetradec-2-enoyl-[acp] + H2O (R04568, EC 2.3.1.-). Catalysed by fatty acid synthase, bacteria type: TBHG_02460.
Step 24: trans-Tetradec-2-enoyl-[acp] <=> Tetradecanoyl-[acp]. Tetradecanoyl-[acp] + NAD+ <=> trans-Tetradec-2-enoyl-[acp] + NADH + H+ (R04966, EC 2.3.1.-). Catalysed by fatty acid synthase, bacteria type: TBHG_02460.
Step 25: Tetradecanoyl-[acp] + Malonyl-[acyl-carrier protein] <=> 3-Oxohexadecanoyl-[acp]. Tetradecanoyl-[acp] + Malonyl-[acyl-carrier protein] <=> 3-Oxohexadecanoyl-[acp] + CO2 + Acyl-carrier protein (R04968, EC 2.3.1.-). Catalysed by fatty acid synthase, bacteria type: TBHG_02460.
Step 26: 3-Oxohexadecanoyl-[acp] <=> (3R)-3-Hydroxypalmitoyl-[acyl-carrier protein]. (3R)-3-Hydroxypalmitoyl-[acyl-carrier protein] + NADP+ <=> 3-Oxohexadecanoyl-[acp] + NADPH + H+ (R04543, EC 1.1.1.100, 2.3.1.-). Catalysed by 3-oxoacyl-[acyl-carrier protein] reductase: TBHG_00242, TBHG_01337, TBHG_03499; fatty acid synthase, bacteria type: TBHG_02460.
Step 27: (3R)-3-Hydroxypalmitoyl-[acyl-carrier protein] <=> trans-Hexadec-2-enoyl-[acp]. (3R)-3-Hydroxypalmitoyl-[acyl-carrier protein] <=> trans-Hexadec-2-enoyl-[acp] + H2O (R04544, EC 2.3.1.-). Catalysed by fatty acid synthase, bacteria type: TBHG_02460.
Step 28: trans-Hexadec-2-enoyl-[acp] <=> Hexadecanoyl-[acp]. Hexadecanoyl-[acp] + NAD+ <=> trans-Hexadec-2-enoyl-[acp] + NADH + H+ (R04969, EC 2.3.1.-). Catalysed by fatty acid synthase, bacteria type: TBHG_02460.

beta-Oxidation (module M00087, complete in this genome):
Step 1: Palmitoyl-CoA <=> trans-Hexadec-2-enoyl-CoA. Palmitoyl-CoA + FAD <=> trans-Hexadec-2-enoyl-CoA + FADH2 (R01279, EC 1.3.8.7, 1.3.8.8). Catalysed by acyl-CoA dehydrogenase: TBHG_00131, TBHG_00154, TBHG_00231, TBHG_00961, TBHG_03071; long-chain-acyl-CoA dehydrogenase: TBHG_02657.
Step 2: trans-Hexadec-2-enoyl-CoA <=> (S)-3-Hydroxyhexadecanoyl-CoA. (S)-3-Hydroxyhexadecanoyl-CoA <=> trans-Hexadec-2-enoyl-CoA + H2O (R04738, EC 4.2.1.17). Catalysed by enoyl-CoA hydratase: TBHG_01054, TBHG_01450, TBHG_02423, TBHG_02968; 3-hydroxyacyl-CoA dehydrogenase / enoyl-CoA hydratase / 3-hydroxybutyryl-CoA epimerase: TBHG_00848.
Step 3: (S)-3-Hydroxyhexadecanoyl-CoA <=> 3-Oxopalmitoyl-CoA. (S)-3-Hydroxyhexadecanoyl-CoA + NAD+ <=> 3-Oxopalmitoyl-CoA + NADH + H+ (R04737, EC 1.1.1.35). Catalysed by 3-hydroxyacyl-CoA dehydrogenase / enoyl-CoA hydratase / 3-hydroxybutyryl-CoA epimerase: TBHG_00848.
Step 4: 3-Oxopalmitoyl-CoA <=> Tetradecanoyl-CoA + Acetyl-CoA. Tetradecanoyl-CoA + Acetyl-CoA <=> CoA + 3-Oxopalmitoyl-CoA (R03991, EC 2.3.1.16). Catalysed by acetyl-CoA acyltransferase: TBHG_02722.
Step 5: Tetradecanoyl-CoA <=> trans-Tetradec-2-enoyl-CoA. Tetradecanoyl-CoA + FAD <=> trans-Tetradec-2-enoyl-CoA + FADH2 (R03990, EC 1.3.8.7, 1.3.8.8). Catalysed by acyl-CoA dehydrogenase: TBHG_00131, TBHG_00154, TBHG_00231, TBHG_00961, TBHG_03071; long-chain-acyl-CoA dehydrogenase: TBHG_02657.
Step 6: trans-Tetradec-2-enoyl-CoA <=> (S)-3-Hydroxytetradecanoyl-CoA. (S)-3-Hydroxytetradecanoyl-CoA <=> trans-Tetradec-2-enoyl-CoA + H2O (R04740, EC 4.2.1.17). Catalysed by enoyl-CoA hydratase: TBHG_01054, TBHG_01450, TBHG_02423, TBHG_02968; 3-hydroxyacyl-CoA dehydrogenase / enoyl-CoA hydratase / 3-hydroxybutyryl-CoA epimerase: TBHG_00848.
Step 7: (S)-3-Hydroxytetradecanoyl-CoA <=> 3-Oxotetradecanoyl-CoA. (S)-3-Hydroxytetradecanoyl-CoA + NAD+ <=> 3-Oxotetradecanoyl-CoA + NADH (R04739, EC 1.1.1.35). Catalysed by 3-hydroxyacyl-CoA dehydrogenase / enoyl-CoA hydratase / 3-hydroxybutyryl-CoA epimerase: TBHG_00848.
Step 8: 3-Oxotetradecanoyl-CoA <=> Lauroyl-CoA + Acetyl-CoA. Lauroyl-CoA + Acetyl-CoA <=> CoA + 3-Oxotetradecanoyl-CoA (R03858, EC 2.3.1.16). Catalysed by acetyl-CoA acyltransferase: TBHG_02722.
Step 9: Lauroyl-CoA <=> 2-trans-Dodecenoyl-CoA. Lauroyl-CoA + FAD <=> 2-trans-Dodecenoyl-CoA + FADH2 (R03857, EC 1.3.8.7, 1.3.8.8). Catalysed by acyl-CoA dehydrogenase: TBHG_00131, TBHG_00154, TBHG_00231, TBHG_00961, TBHG_03071; long-chain-acyl-CoA dehydrogenase: TBHG_02657.
Step 10: 2-trans-Dodecenoyl-CoA <=> (S)-3-Hydroxydodecanoyl-CoA. (S)-3-Hydroxydodecanoyl-CoA <=> 2-trans-Dodecenoyl-CoA + H2O (R04170, EC 4.2.1.17). Catalysed by enoyl-CoA hydratase: TBHG_01054, TBHG_01450, TBHG_02423, TBHG_02968; 3-hydroxyacyl-CoA dehydrogenase / enoyl-CoA hydratase / 3-hydroxybutyryl-CoA epimerase: TBHG_00848.
Step 11: (S)-3-Hydroxydodecanoyl-CoA <=> 3-Oxododecanoyl-CoA. (S)-3-Hydroxydodecanoyl-CoA + NAD+ <=> 3-Oxododecanoyl-CoA + NADH + H+ (R04741, EC 1.1.1.35). Catalysed by 3-hydroxyacyl-CoA dehydrogenase / enoyl-CoA hydratase / 3-hydroxybutyryl-CoA epimerase: TBHG_00848.
Step 12: 3-Oxododecanoyl-CoA <=> Decanoyl-CoA + Acetyl-CoA. Decanoyl-CoA + Acetyl-CoA <=> CoA + 3-Oxododecanoyl-CoA (R04742, EC 2.3.1.16). Catalysed by acetyl-CoA acyltransferase: TBHG_02722.
Step 13: Decanoyl-CoA <=> trans-Dec-2-enoyl-CoA. Decanoyl-CoA + FAD <=> trans-Dec-2-enoyl-CoA + FADH2 (R04754, EC 1.3.8.7, 1.3.8.8). Catalysed by acyl-CoA dehydrogenase: TBHG_00131, TBHG_00154, TBHG_00231, TBHG_00961, TBHG_03071; long-chain-acyl-CoA dehydrogenase: TBHG_02657.
Step 14: trans-Dec-2-enoyl-CoA <=> (S)-Hydroxydecanoyl-CoA. (S)-Hydroxydecanoyl-CoA <=> trans-Dec-2-enoyl-CoA + H2O (R04744, EC 4.2.1.17). Catalysed by enoyl-CoA hydratase: TBHG_01054, TBHG_01450, TBHG_02423, TBHG_02968; 3-hydroxyacyl-CoA dehydrogenase / enoyl-CoA hydratase / 3-hydroxybutyryl-CoA epimerase: TBHG_00848.
Step 15: (S)-Hydroxydecanoyl-CoA <=> 3-Oxodecanoyl-CoA. Reaction R04743. No gene is listed for this step.
Step 16: 3-Oxodecanoyl-CoA <=> Octanoyl-CoA + Acetyl-CoA. Octanoyl-CoA + Acetyl-CoA <=> CoA + 3-Oxodecanoyl-CoA (R03778, EC 2.3.1.16). Catalysed by acetyl-CoA acyltransferase: TBHG_02722.
Step 17: Octanoyl-CoA <=> trans-Oct-2-enoyl-CoA. Octanoyl-CoA + FAD <=> trans-Oct-2-enoyl-CoA + FADH2 (R03777, EC 1.3.8.7, 1.3.8.8). Catalysed by acyl-CoA dehydrogenase: TBHG_00131, TBHG_00154, TBHG_00231, TBHG_00961, TBHG_03071; long-chain-acyl-CoA dehydrogenase: TBHG_02657.
Step 18: trans-Oct-2-enoyl-CoA <=> (S)-3-Hydroxyoctanoyl-CoA. (S)-3-Hydroxyoctanoyl-CoA <=> trans-Oct-2-enoyl-CoA + H2O (R04746, EC 4.2.1.17). Catalysed by enoyl-CoA hydratase: TBHG_01054, TBHG_01450, TBHG_02423, TBHG_02968; 3-hydroxyacyl-CoA dehydrogenase / enoyl-CoA hydratase / 3-hydroxybutyryl-CoA epimerase: TBHG_00848.
Step 19: (S)-3-Hydroxyoctanoyl-CoA <=> 3-Oxooctanoyl-CoA. (S)-3-Hydroxyoctanoyl-CoA + NAD+ <=> 3-Oxooctanoyl-CoA + NADH + H+ (R04745, EC 1.1.1.35). Catalysed by 3-hydroxyacyl-CoA dehydrogenase / enoyl-CoA hydratase / 3-hydroxybutyryl-CoA epimerase: TBHG_00848.
Step 20: 3-Oxooctanoyl-CoA <=> Hexanoyl-CoA + Acetyl-CoA. Hexanoyl-CoA + Acetyl-CoA <=> CoA + 3-Oxooctanoyl-CoA (R04747, EC 2.3.1.16). Catalysed by acetyl-CoA acyltransferase: TBHG_02722.
Step 21: Hexanoyl-CoA <=> trans-Hex-2-enoyl-CoA. Hexanoyl-CoA + FAD <=> trans-Hex-2-enoyl-CoA + FADH2 (R04751, EC 1.3.8.7, 1.3.8.8). Catalysed by acyl-CoA dehydrogenase: TBHG_00131, TBHG_00154, TBHG_00231, TBHG_00961, TBHG_03071; long-chain-acyl-CoA dehydrogenase: TBHG_02657.
Step 22: trans-Hex-2-enoyl-CoA <=> (S)-Hydroxyhexanoyl-CoA. (S)-Hydroxyhexanoyl-CoA <=> trans-Hex-2-enoyl-CoA + H2O (R04749, EC 4.2.1.17). Catalysed by enoyl-CoA hydratase: TBHG_01054, TBHG_01450, TBHG_02423, TBHG_02968; 3-hydroxyacyl-CoA dehydrogenase / enoyl-CoA hydratase / 3-hydroxybutyryl-CoA epimerase: TBHG_00848.
Step 23: (S)-Hydroxyhexanoyl-CoA <=> 3-Oxohexanoyl-CoA. (S)-Hydroxyhexanoyl-CoA + NAD+ <=> 3-Oxohexanoyl-CoA + NADH + H+ (R04748, EC 1.1.1.35). Catalysed by 3-hydroxyacyl-CoA dehydrogenase / enoyl-CoA hydratase / 3-hydroxybutyryl-CoA epimerase: TBHG_00848.
Step 24: 3-Oxohexanoyl-CoA <=> Butanoyl-CoA + Acetyl-CoA. Acetyl-CoA + Butanoyl-CoA <=> CoA + 3-Oxohexanoyl-CoA (R01177, EC 2.3.1.16, 2.3.1.9). Catalysed by acetyl-CoA C-acetyltransferase: TBHG_00243, TBHG_00847, TBHG_00900, TBHG_01058, TBHG_01310, TBHG_01822, TBHG_03486, TBHG_03496; acetyl-CoA acyltransferase: TBHG_02722.
Step 25: Butanoyl-CoA <=> Crotonoyl-CoA. Butanoyl-CoA + FAD <=> FADH2 + Crotonoyl-CoA (R01175, EC 1.3.8.7). Catalysed by acyl-CoA dehydrogenase: TBHG_00131, TBHG_00154, TBHG_00231, TBHG_00961, TBHG_03071.
Step 26: Crotonoyl-CoA <=> (S)-3-Hydroxybutanoyl-CoA. (S)-3-Hydroxybutanoyl-CoA <=> Crotonoyl-CoA + H2O (R03026, EC 4.2.1.17). Catalysed by enoyl-CoA hydratase: TBHG_01054, TBHG_01450, TBHG_02423, TBHG_02968; 3-hydroxyacyl-CoA dehydrogenase / enoyl-CoA hydratase / 3-hydroxybutyryl-CoA epimerase: TBHG_00848.
Step 27: (S)-3-Hydroxybutanoyl-CoA <=> Acetoacetyl-CoA. (S)-3-Hydroxybutanoyl-CoA + NAD+ <=> Acetoacetyl-CoA + NADH + H+ (R01975, EC 1.1.1.35). Catalysed by 3-hydroxyacyl-CoA dehydrogenase / enoyl-CoA hydratase / 3-hydroxybutyryl-CoA epimerase: TBHG_00848.
Step 28: Acetoacetyl-CoA <=> Acetyl-CoA. 2 Acetyl-CoA <=> CoA + Acetoacetyl-CoA (R00238, EC 2.3.1.16, 2.3.1.9). Catalysed by acetyl-CoA C-acetyltransferase: TBHG_00243, TBHG_00847, TBHG_00900, TBHG_01058, TBHG_01310, TBHG_01822, TBHG_03486, TBHG_03496; acetyl-CoA acyltransferase: TBHG_02722.

Meromycolic acid biosynthesis, initiation and elongation FAS II (KasA and KasB) (module M00886, complete in this genome):
Step 1: Acetyl-CoA <=> Malonyl-CoA. ATP + Acetyl-CoA + HCO3- <=> ADP + Orthophosphate + Malonyl-CoA (R00742, EC 6.4.1.2). Catalysed by acetyl-CoA carboxylase biotin carboxyl carrier protein: TBHG_03155; acetyl-CoA/propionyl-CoA/long-chain acyl-CoA carboxylase, biotin carboxylase, biotin carboxyl carrier protein: TBHG_03221; acetyl-CoA/propionyl-CoA carboxylase carboxyl transferase subunit: TBHG_02199.
Step 2: Malonyl-CoA + Acyl-carrier protein <=> Malonyl-[acyl-carrier protein]. Malonyl-CoA + Acyl-carrier protein <=> CoA + Malonyl-[acyl-carrier protein] (R01626, EC 2.3.1.39, 2.3.1.-). Catalysed by [acyl-carrier-protein] S-malonyltransferase: TBHG_00645, TBHG_02195; fatty acid synthase, bacteria type: TBHG_02460.
Step 3: Long-chain acyl-CoA + Malonyl-[acyl-carrier protein] => Long-chain 3-oxoacyl-[acyl-carrier protein]. Long-chain acyl-CoA + Malonyl-[acyl-carrier protein] <=> Long-chain 3-oxoacyl-[acyl-carrier protein] + CoA + CO2 (R13257, EC 2.3.1.301). Catalysed by mycobacterial beta-ketoacyl-[acyl-carrier protein] synthase III: TBHG_00531.
Step 4: From the product of step 2: Long-chain acyl-[acyl-carrier protein] + Malonyl-[acyl-carrier protein] => Long-chain 3-oxoacyl-[acyl-carrier protein]. Long-chain acyl-[acyl-carrier protein] + Malonyl-[acyl-carrier protein] <=> Long-chain 3-oxoacyl-[acyl-carrier protein] + CO2 + Acyl-carrier protein (R13258, EC 2.3.1.293). Catalysed by meromycolic acid 3-oxoacyl-[acyl-carrier protein] synthase I: TBHG_02197.
Step 5: Long-chain 3-oxoacyl-[acyl-carrier protein] => Long-chain (3R)-3-hydroxyacyl-[acyl-carrier protein]. Long-chain (3R)-3-hydroxyacyl-[acyl-carrier protein] + NADP+ <=> Long-chain 3-oxoacyl-[acyl-carrier protein] + NADPH + H+ (R13259, EC 1.1.1.-). Catalysed by meromycolic acid 3-oxoacyl-[acyl-carrier protein] reductase: TBHG_01462.
Step 6: Long-chain (3R)-3-hydroxyacyl-[acyl-carrier protein] => Long-chain trans-2-enoyl-[acyl-carrier protein]. Long-chain (3R)-3-hydroxyacyl-[acyl-carrier protein] <=> Long-chain trans-2-enoyl-[acyl-carrier protein] + H2O (R13260, EC 4.2.1.-). Catalysed by meromycolic acid (3R)-3-hydroxyacyl-[acyl-carrier protein] dehydratase HadA: TBHG_00631; meromycolic acid (3R)-3-hydroxyacyl-[acyl-carrier protein] dehydratase HadB: TBHG_00632.
Step 7: Long-chain trans-2-enoyl-[acyl-carrier protein] => Long-chain acyl-[acyl-carrier protein]. Long-chain acyl-[acyl-carrier protein] + NAD+ <=> Long-chain trans-2-enoyl-[acyl-carrier protein] + NADH + H+ (R13261, EC 1.3.1.118). Catalysed by meromycolic acid enoyl-[acyl-carrier protein] reductase: TBHG_01463.
Step 8: From the product of step 2: Very-long-chain acyl-[acyl-carrier protein] + Malonyl-[acyl-carrier protein] => Very-long-chain 3-oxoacyl-[acyl-carrier protein]. Very-long-chain acyl-[acyl-carrier protein] + Malonyl-[acyl-carrier protein] <=> Very-long-chain 3-oxoacyl-[acyl-carrier protein] + CO2 + Acyl-carrier protein (R13262, EC 2.3.1.293). Catalysed by meromycolic acid 3-oxoacyl-[acyl-carrier protein] synthase I: TBHG_02197.
Step 9: Very-long-chain 3-oxoacyl-[acyl-carrier protein] => Very-long-chain (3R)-3-hydroxyacyl-[acyl-carrier protein]. Very-long-chain (3R)-3-hydroxyacyl-[acyl-carrier protein] + NADP+ <=> Very-long-chain 3-oxoacyl-[acyl-carrier protein] + NADPH + H+ (R13263, EC 1.1.1.-). Catalysed by meromycolic acid 3-oxoacyl-[acyl-carrier protein] reductase: TBHG_01462.
Step 10: Very-long-chain (3R)-3-hydroxyacyl-[acyl-carrier protein] => Very-long-chain trans-2-enoyl-[acyl-carrier protein]. Very-long-chain (3R)-3-hydroxyacyl-[acyl-carrier protein] <=> Very-long-chain trans-2-enoyl-[acyl-carrier protein] + H2O (R13264, EC 4.2.1.-). Catalysed by meromycolic acid (3R)-3-hydroxyacyl-[acyl-carrier protein] dehydratase HadA: TBHG_00631; meromycolic acid (3R)-3-hydroxyacyl-[acyl-carrier protein] dehydratase HadB: TBHG_00632.
Step 11: Very-long-chain trans-2-enoyl-[acyl-carrier protein] => Very-long-chain acyl-[acyl-carrier protein]. Very-long-chain acyl-[acyl-carrier protein] + NAD+ <=> Very-long-chain trans-2-enoyl-[acyl-carrier protein] + NADH + H+ (R13265, EC 1.3.1.118). Catalysed by meromycolic acid enoyl-[acyl-carrier protein] reductase: TBHG_01463.
Step 12: From the product of step 2: Ultra-long-chain mono-unsaturated acyl-[acyl-carrier protein] + Malonyl-[acyl-carrier protein] <=> Ultra-long-chain mono-unsaturated 3-oxo-fatty acyl-[acyl-carrier protein]. Ultra-long-chain mono-unsaturated acyl-[acyl-carrier protein] + Malonyl-[acyl-carrier protein] <=> Ultra-long-chain mono-unsaturated 3-oxo-fatty acyl-[acyl-carrier protein] + CO2 + Acyl-carrier protein (R13266, EC 2.3.1.293). Catalysed by meromycolic acid 3-oxoacyl-[acyl-carrier protein] synthase I: TBHG_02197.
Step 13: Ultra-long-chain mono-unsaturated 3-oxo-fatty acyl-[acyl-carrier protein] <=> Ultra-long-chain mono-unsaturated (3R)-3-hydroxyacyl-[acyl-carrier protein]. Ultra-long-chain mono-unsaturated (3R)-3-hydroxyacyl-[acyl-carrier protein] + NADP+ <=> Ultra-long-chain mono-unsaturated 3-oxo-fatty acyl-[acyl-carrier protein] + NADPH + H+ (R13267, EC 1.1.1.-). Catalysed by meromycolic acid 3-oxoacyl-[acyl-carrier protein] reductase: TBHG_01462.
Step 14: Ultra-long-chain mono-unsaturated (3R)-3-hydroxyacyl-[acyl-carrier protein] <=> Ultra-long-chain mono-unsaturated trans-2-enoyl-[acyl-carrier protein]. Ultra-long-chain mono-unsaturated (3R)-3-hydroxyacyl-[acyl-carrier protein] <=> Ultra-long-chain mono-unsaturated trans-2-enoyl-[acyl-carrier protein] + H2O (R13268, EC 4.2.1.-). Catalysed by meromycolic acid (3R)-3-hydroxyacyl-[acyl-carrier protein] dehydratase HadA: TBHG_00631; meromycolic acid (3R)-3-hydroxyacyl-[acyl-carrier protein] dehydratase HadB: TBHG_00632.
Step 15: Ultra-long-chain mono-unsaturated trans-2-enoyl-[acyl-carrier protein] <=> Ultra-long-chain mono-unsaturated acyl-[acyl-carrier protein]. Ultra-long-chain mono-unsaturated acyl-[acyl-carrier protein] + NAD+ <=> Ultra-long-chain mono-unsaturated trans-2-enoyl-[acyl-carrier protein] + NADH + H+ (R13269, EC 1.3.1.118). Catalysed by meromycolic acid enoyl-[acyl-carrier protein] reductase: TBHG_01463.
Step 16: From the product of step 2: Ultra-long-chain di-unsaturated acyl-[acyl-carrier protein] + Malonyl-[acyl-carrier protein] <=> Ultra-long-chain di-unsaturated 3-oxo-fatty acyl-[acyl-carrier protein]. Ultra-long-chain di-unsaturated acyl-[acyl-carrier protein] + Malonyl-[acyl-carrier protein] <=> Ultra-long-chain di-unsaturated 3-oxo-fatty acyl-[acyl-carrier protein] + CO2 + Acyl-carrier protein (R13270, EC 2.3.1.294). Catalysed by meromycolic acid 3-oxoacyl-[acyl-carrier protein] synthase II: TBHG_02198.
Step 17: Ultra-long-chain di-unsaturated 3-oxo-fatty acyl-[acyl-carrier protein] <=> Ultra-long-chain di-unsaturated (3R)-3-hydroxyacyl-[acyl-carrier protein]. Ultra-long-chain di-unsaturated (3R)-3-hydroxyacyl-[acyl-carrier protein] + NADP+ <=> Ultra-long-chain di-unsaturated 3-oxo-fatty acyl-[acyl-carrier protein] + NADPH + H+ (R13271, EC 1.1.1.-). Catalysed by meromycolic acid 3-oxoacyl-[acyl-carrier protein] reductase: TBHG_01462.
Step 18: Ultra-long-chain di-unsaturated (3R)-3-hydroxyacyl-[acyl-carrier protein] <=> Ultra-long-chain di-unsaturated trans-2-enoyl-[acyl-carrier protein]. Ultra-long-chain di-unsaturated (3R)-3-hydroxyacyl-[acyl-carrier protein] <=> Ultra-long-chain di-unsaturated trans-2-enoyl-[acyl-carrier protein] + H2O (R13272, EC 4.2.1.-). Catalysed by meromycolic acid (3R)-3-hydroxyacyl-[acyl-carrier protein] dehydratase HadB: TBHG_00632; meromycolic acid (3R)-3-hydroxyacyl-[acyl-carrier protein] dehydratase HadC: TBHG_00633; meromycolic acid (3R)-3-hydroxyacyl-[acyl-carrier protein] dehydratase HadD: TBHG_00503.
Step 19: Ultra-long-chain di-unsaturated trans-2-enoyl-[acyl-carrier protein] <=> Ultra-long-chain di-unsaturated acyl-[acyl-carrier protein]. Ultra-long-chain di-unsaturated acyl-[acyl-carrier protein] + NAD+ <=> Ultra-long-chain di-unsaturated trans-2-enoyl-[acyl-carrier protein] + NADH + H+ (R13273, EC 1.3.1.118). Catalysed by meromycolic acid enoyl-[acyl-carrier protein] reductase: TBHG_01463.

Citrate cycle (TCA cycle, Krebs cycle) (module M00009, complete in this genome):
Step 1: Acetyl-CoA + Oxaloacetate <=> Citrate. Citrate + CoA <=> Acetyl-CoA + H2O + Oxaloacetate (R00351, EC 2.3.3.1, 2.3.3.5). Catalysed by citrate synthase: TBHG_00877, TBHG_00884; 2-methylcitrate synthase: TBHG_01114.
Step 2: Citrate <=> Isocitrate. Citrate <=> cis-Aconitate + H2O (R01325, EC 4.2.1.3). Catalysed by aconitate hydratase A / 2-methylisocitrate dehydratase: TBHG_01454. Then: Isocitrate <=> cis-Aconitate + H2O (R01900, EC 4.2.1.3). Catalysed by aconitate hydratase A / 2-methylisocitrate dehydratase: TBHG_01454. Alternatively: Citrate <=> Isocitrate (R01324, EC 4.2.1.3). Catalysed by aconitate hydratase A / 2-methylisocitrate dehydratase: TBHG_01454.
Step 3: Isocitrate <=> 2-Oxoglutarate. Isocitrate + NADP+ <=> Oxalosuccinate + NADPH + H+ (R01899, EC 1.1.1.42). Catalysed by isocitrate dehydrogenase: TBHG_00066, TBHG_03278. Then: Oxalosuccinate <=> 2-Oxoglutarate + CO2 (R00268, EC 1.1.1.42). Catalysed by isocitrate dehydrogenase: TBHG_00066, TBHG_03278. Alternatively: Isocitrate + NADP+ <=> 2-Oxoglutarate + CO2 + NADPH + H+ (R00267, EC 1.1.1.42). Catalysed by isocitrate dehydrogenase: TBHG_00066, TBHG_03278.
Step 4: 2-Oxoglutarate + Enzyme N6-(lipoyl)lysine => [Dihydrolipoyllysine-residue succinyltransferase] S-succinyldihydrolipoyllysine. 2-Oxoglutarate + Thiamin diphosphate <=> 3-Carboxy-1-hydroxypropyl-ThPP + CO2 (R00621, EC 1.2.4.2). Catalysed by multifunctional 2-oxoglutarate metabolism enzyme: TBHG_01232. Then: 3-Carboxy-1-hydroxypropyl-ThPP + Enzyme N6-(lipoyl)lysine <=> [Dihydrolipoyllysine-residue succinyltransferase] S-succinyldihydrolipoyllysine + Thiamin diphosphate (R03316, EC 1.2.4.2). Catalysed by multifunctional 2-oxoglutarate metabolism enzyme: TBHG_01232. Alternatively: 2-Oxoglutarate + Enzyme N6-(lipoyl)lysine <=> [Dihydrolipoyllysine-residue succinyltransferase] S-succinyldihydrolipoyllysine + CO2 (R01700, EC 1.2.4.2). Catalysed by multifunctional 2-oxoglutarate metabolism enzyme: TBHG_01232.
Step 5: [Dihydrolipoyllysine-residue succinyltransferase] S-succinyldihydrolipoyllysine => Succinyl-CoA + Enzyme N6-(dihydrolipoyl)lysine. Succinyl-CoA + Enzyme N6-(dihydrolipoyl)lysine <=> CoA + [Dihydrolipoyllysine-residue succinyltransferase] S-succinyldihydrolipoyllysine (R02570, EC 2.3.1.61). Catalysed by multifunctional 2-oxoglutarate metabolism enzyme: TBHG_01232.
Step 6: Enzyme N6-(dihydrolipoyl)lysine <=> Enzyme N6-(lipoyl)lysine. Enzyme N6-(dihydrolipoyl)lysine + NAD+ <=> Enzyme N6-(lipoyl)lysine + NADH + H+ (R07618, EC 1.8.1.4). Catalysed by dihydrolipoyl dehydrogenase: TBHG_00459.
- Alternative to steps 4-5: 2-Oxoglutarate <=> Succinyl-CoA. 2 Reduced ferredoxin + Succinyl-CoA + CO2 + 2 H+ <=> 2 Oxidized ferredoxin + 2-Oxoglutarate + CoA (R01197, EC 1.2.7.11, 1.2.7.3). Catalysed by 2-oxoglutarate/2-oxoacid ferredoxin oxidoreductase subunit alpha: TBHG_02395; 2-oxoglutarate/2-oxoacid ferredoxin oxidoreductase subunit beta: TBHG_02394.
Step 7: Succinyl-CoA <=> Succinate. ATP + Succinate + CoA <=> ADP + Orthophosphate + Succinyl-CoA (R00405, EC 6.2.1.5). Catalysed by succinyl-CoA synthetase alpha subunit: TBHG_00936; succinyl-CoA synthetase beta subunit: TBHG_00935.
Step 8: Succinate <=> Fumarate. Quinone + Succinate <=> Hydroquinone + Fumarate (R02164, EC 1.3.5.1). Catalysed by succinate dehydrogenase flavoprotein subunit: TBHG_00248, TBHG_03255; succinate dehydrogenase iron-sulfur subunit: TBHG_00247, TBHG_03256; succinate dehydrogenase cytochrome b subunit: TBHG_03253; succinate dehydrogenase membrane anchor subunit: TBHG_03254; succinate dehydrogenase flavoprotein subunit: TBHG_01531; succinate dehydrogenase iron-sulfur subunit: TBHG_01532; succinate dehydrogenase subunit C: TBHG_01533; succinate dehydrogenase subunit D: TBHG_01534.
Step 9: Fumarate <=> (S)-Malate. (S)-Malate <=> Fumarate + H2O (R01082, EC 4.2.1.2). Catalysed by fumarate hydratase, class II: TBHG_01082.
Step 10: (S)-Malate <=> Oxaloacetate. (S)-Malate + NAD+ <=> Oxaloacetate + NADH + H+ (R00342, EC 1.1.1.37). Catalysed by malate dehydrogenase: TBHG_01224. Alternatively: (S)-Malate + Quinone <=> Oxaloacetate + Hydroquinone (R00361, EC 1.1.5.4). Catalysed by malate dehydrogenase (quinone): TBHG_02782.

De novo purine biosynthesis, PRPP + glutamine => IMP (module M00048, complete in this genome):
Step 1: 5-Phospho-alpha-D-ribose 1-diphosphate + L-Glutamine <=> 5-Phosphoribosylamine. 5-Phosphoribosylamine + Diphosphate + L-Glutamate <=> L-Glutamine + 5-Phospho-alpha-D-ribose 1-diphosphate + H2O (R01072, EC 2.4.2.14). Catalysed by amidophosphoribosyltransferase: TBHG_00798.
Step 2: 5-Phosphoribosylamine <=> 5'-Phosphoribosylglycinamide. ATP + 5-Phosphoribosylamine + Glycine <=> ADP + Orthophosphate + 5'-Phosphoribosylglycinamide (R04144, EC 6.3.4.13). Catalysed by phosphoribosylamine---glycine ligase: TBHG_00764.
Step 3: 5'-Phosphoribosylglycinamide <=> 5'-Phosphoribosyl-N-formylglycinamide. 10-Formyltetrahydrofolate + 5'-Phosphoribosylglycinamide <=> Tetrahydrofolate + 5'-Phosphoribosyl-N-formylglycinamide (R04325, EC 2.1.2.2). Catalysed by phosphoribosylglycinamide formyltransferase 1: TBHG_00940. Alternatively: Formate + ATP + 5'-Phosphoribosylglycinamide <=> ADP + Orthophosphate + 5'-Phosphoribosyl-N-formylglycinamide (R06974, EC 6.3.1.21). Catalysed by phosphoribosylglycinamide formyltransferase 2: TBHG_00383.
Step 4: 5'-Phosphoribosyl-N-formylglycinamide <=> 2-(Formamido)-N1-(5'-phosphoribosyl)acetamidine. ATP + 5'-Phosphoribosyl-N-formylglycinamide + L-Glutamine + H2O <=> ADP + Orthophosphate + 2-(Formamido)-N1-(5'-phosphoribosyl)acetamidine + L-Glutamate (R04463, EC 6.3.5.3). Catalysed by phosphoribosylformylglycinamidine synthase subunit PurS: TBHG_03923; phosphoribosylformylglycinamidine synthase subunit PurQ / glutaminase: TBHG_00780; phosphoribosylformylglycinamidine synthase subunit PurL: TBHG_00793.
